SRR22360833_bin.26 (ParkinsonLab/Chicken_microbiome): Pantothenate and CoA biosynthesis
Organism: an organism or community that the file does not name
5 reactions.
The model file names no subsystems; reactions are grouped by the subsystem or pathway that their identifiers have in BiGG, VMH, KEGG or MetaCyc, so a group may be only a fragment of its pathway.

reaction | equation | compartment | EC | gene rule | PMID
rxn02341_c0: N-[(R)-4'-Phosphopantothenoyl]-L-cysteine carboxy-lyase | H+ + (R)-4'-Phosphopantothenoyl-L-cysteine => CO2 + Phosphopantetheine | cytosol | 4.1.1.36 | - | -
rxn02175_c0: ATP:pantetheine-4'-phosphate adenylyltransferase | ATP + Phosphopantetheine <=> PPi + Dephospho-CoA | cytosol | 2.7.7.3 | - | -
rxn00100_c0: ATP:dephospho-CoA 3'-phosphotransferase | ATP + Dephospho-CoA => H+ + ADP + CoA | cytosol | 2.7.1.24 | - | -
rxn06023_c0: CoA:apo-[acyl-carrier-protein] pantetheinephosphotransferase | CoA + apo-ACP <=> H+ + ACP + Adenosine 3-5-bisphosphate | cytosol | 2.7.8.7 | - | -
rxn12510_c0: ATP:pantothenate 4'-phosphotransferase | ATP + PAN => H+ + ADP + 4-phosphopantothenate | cytosol | 2.7.1.33 | - | -